One subsystem of iAC560modified (desmondlun/MOST), a genome-scale metabolic model of Leishmania major strain Friedlin: 22 reactions and 22 genes.

1. acetyl-CoA carboxylase, EC 6.4.1.2
   Acetyl CoA + ATP + Bicarbonate <=> ADP + H + Malonyl CoA + Phosphate  (mitochondria)
   Genes: LmjF31.2970

2. stearoyl-CoA desaturase (n-C18:0CoA -> n-C18:1CoA), EC 1.14.19.1
   H + Nicotinamide adenine dinucleotide phosphate reduced + O2 + Stearyl CoA n C180CoA => 2 H2O + NADP+ + Oleoyl CoA n C1819CoA  (cytosol)
   Genes: LmjF24.2250 or LmjF14.0510

3. Oleoyl-CoA desaturase (n-C18:1CoA -> n-C18:2CoA)
   H + Nicotinamide adenine dinucleotide phosphate reduced + O2 + Oleoyl CoA n C1819CoA => 2 H2O + Linoleoyl CoA n C1829 12CoA + NADP+  (cytosol)
   Genes: LmjF33.3270

4. linoleoyl-coa desaturase (n-C18:3[9,12,15]CoA forming)
   H + Linoleoyl CoA n C1829 12CoA + Nicotinamide adenine dinucleotide phosphate reduced + O2 => alpha Linoyl CoA n C1839 12 15CoA + 2 H2O + NADP+  (cytosol)
   Genes: LmjF10.0010

5. linoleoyl-coa desaturase (n-C18:3[6,9,12]CoA forming), EC 1.14.19.3
   H + Linoleoyl CoA n C1829 12CoA + Nicotinamide adenine dinucleotide phosphate reduced + O2 => gamma Linoyl CoA n C1836 9 12CoA + 2 H2O + NADP+  (cytosol)
   Genes: LmjF36.6950

6. gamma-linolenoyl-coa desaturase (n-C18:4[6,9,12,15]CoA forming), EC 1.14.19.3
   gamma Linoyl CoA n C1836 9 12CoA + H + Nicotinamide adenine dinucleotide phosphate reduced + O2 => 2 H2O + NADP+ + Stearidonoyl CoA n C1846 9 12 15CoA  (cytosol)
   Genes: LmjF36.6950

7. fatty acyl-CoA synthase (n-C18:4CoA -> n-C20:4CoA), EC 2.3.1.86
   3 H + Malonyl CoA + 2 Nicotinamide adenine dinucleotide phosphate reduced + Stearidonoyl CoA n C1846 9 12 15CoA => CO2 + CoA + 8 11 14 17 Eicosatetranoyl CoA n 2048 11 14 17CoA + H2O + 2 NADP+  (cytosol)
   Genes: LmjF32.1160

8. eicosatetranoyl-CoA desaturase (n-C20:5[5,8,11,14,17]CoA forming), EC 1.14.19.3
   8 11 14 17 Eicosatetranoyl CoA n 2048 11 14 17CoA + H + Nicotinamide adenine dinucleotide phosphate reduced + O2 => 5 8 11 14 17 Eicosopentaenoyl CoA n 2055 8 11 14 17CoA + 2 H2O + NADP+  (cytosol)
   Genes: LmjF07.1090

9. fatty acyl-CoA synthase (n-C20:5CoA -> n-C22:5CoA), EC 2.3.1.86
   5 8 11 14 17 Eicosopentaenoyl CoA n 2055 8 11 14 17CoA + 3 H + Malonyl CoA + 2 Nicotinamide adenine dinucleotide phosphate reduced => CO2 + CoA + 7 10 13 16 19 Docosopentaenoyl CoA n 2257 10 13 16 19CoA + H2O + 2 NADP+  (cytosol)
   Genes: LmjF05.1170

10. fatty acyl-CoA synthase (n-C18:3CoA -> n-C20:3CoA), EC 2.3.1.86
   gamma Linoyl CoA n C1836 9 12CoA + 3 H + Malonyl CoA + 2 Nicotinamide adenine dinucleotide phosphate reduced => CO2 + CoA + 8 11 14 Eicosatrienoyl CoA n 2038 11 14CoA + H2O + 2 NADP+  (cytosol)
   Genes: LmjF32.1160

11. eicosatrienoyl-CoA desaturase (n-C20:4[5,8,11,14]CoA forming), EC 1.14.19.3
   8 11 14 Eicosatrienoyl CoA n 2038 11 14CoA + H + Nicotinamide adenine dinucleotide phosphate reduced + O2 => Arachidonyl CoA C204 CoA + 2 H2O + NADP+  (cytosol)
   Genes: LmjF07.1090

12. fatty acyl-CoA synthase (n-C20:4CoA -> n-C22:4CoA), EC 2.3.1.86
   Arachidonyl CoA C204 CoA + 3 H + Malonyl CoA + 2 Nicotinamide adenine dinucleotide phosphate reduced => CO2 + CoA + 7 10 13 16 Docosotetranoyl CoA n 2247 10 13 16CoA + H2O + 2 NADP+  (cytosol)
   Genes: LmjF05.1170

13. docosotetranoyl-coa desaturase (n-C22:5[4,7,10,13,16]CoA forming), EC 1.14.19.3
   7 10 13 16 Docosotetranoyl CoA n 2247 10 13 16CoA + H + Nicotinamide adenine dinucleotide phosphate reduced + O2 => 4 7 10 13 16 Docosopentaenoyl CoA n 2254 7 10 13 16CoA + 2 H2O + NADP+  (cytosol)
   Genes: LmjF14.1340

14. docosopentaenoyl-coa desaturase (n-C22:6[4,7,10,13,16,19]CoA forming), EC 1.14.19.3
   4 7 10 13 16 Docosopentaenoyl CoA n 2254 7 10 13 16CoA + H + Nicotinamide adenine dinucleotide phosphate reduced + O2 => Docosohexaenoyl CoA n 2264 7 10 13 16 19CoA + 2 H2O + NADP+  (cytosol)
   Genes: LmjF14.1340

15. fatty acyl-CoA desaturase (n-C20:4CoA -> n-C22:4CoA), EC 2.3.1.86
   Arachidonyl CoA C204 CoA + 3 H + Malonyl CoA + 2 Nicotinamide adenine dinucleotide phosphate reduced => CO2 + CoA + 7 10 13 16 Docosotetranoyl CoA n 2247 10 13 16CoA + H2O + 2 NADP+  (endoplasmic_Reticulum)
   Genes: LmjF14.0710 or LmjF14.0740 or LmjF14.0720 or LmjF14.0730

16. fatty acyl-CoA synthase (n-C6:0CoA), lumped reaction, EC 2.3.1.86
   Butanoyl CoA + 3 H + Malonyl CoA + 2 Nicotinamide adenine dinucleotide phosphate reduced => CO2 + CoA + H2O + Hexanoyl CoA + 2 NADP+  (endoplasmic_Reticulum)
   Genes: LmjF14.0640 or LmjF14.0660 or LmjF14.0650

17. fatty acyl-CoA synthase (n-C8:0CoA), lumped reaction, EC 2.3.1.86
   3 H + Hexanoyl CoA + Malonyl CoA + 2 Nicotinamide adenine dinucleotide phosphate reduced => CO2 + CoA + H2O + 2 NADP+ + Octanoyl CoA  (endoplasmic_Reticulum)
   Genes: LmjF14.0640 or LmjF14.0660 or LmjF14.0650

18. fatty acyl-CoA synthase (n-C10:0CoA), EC 2.3.1.86
   3 H + Malonyl CoA + 2 Nicotinamide adenine dinucleotide phosphate reduced + Octanoyl CoA => CO2 + CoA + Decanoyl CoA + H2O + 2 NADP+  (endoplasmic_Reticulum)
   Genes: LmjF14.0650 or LmjF14.0640 or LmjF14.0660

19. fatty-acyl-CoA synthase (n-C12:0CoA), EC 2.3.1.86
   Decanoyl CoA + 3 H + Malonyl CoA + 2 Nicotinamide adenine dinucleotide phosphate reduced => CO2 + CoA + Dodecanoyl CoA n C120CoA + H2O + 2 NADP+  (endoplasmic_Reticulum)
   Genes: LmjF14.0670

20. fatty-acyl-CoA synthase (n-C14:0CoA), EC 2.3.1.86
   Dodecanoyl CoA n C120CoA + 3 H + Malonyl CoA + 2 Nicotinamide adenine dinucleotide phosphate reduced => CO2 + CoA + H2O + 2 NADP+ + Tetradecanoyl CoA n C140CoA  (endoplasmic_Reticulum)
   Genes: LmjF14.0670

21. fatty-acyl-CoA synthase (n-C16:0CoA), EC 2.3.1.86
   3 H + Malonyl CoA + 2 Nicotinamide adenine dinucleotide phosphate reduced + Tetradecanoyl CoA n C140CoA => CO2 + CoA + H2O + 2 NADP+ + Palmitoyl CoA n C160CoA  (endoplasmic_Reticulum)
   Genes: LmjF14.0690 or LmjF14.0680 or LmjF14.0705 or LmjF14.0700

22. fatty-acyl-CoA synthase (n-C18:0CoA), EC 2.3.1.86
   3 H + Malonyl CoA + 2 Nicotinamide adenine dinucleotide phosphate reduced + Palmitoyl CoA n C160CoA => CO2 + CoA + H2O + 2 NADP+ + Stearyl CoA n C180CoA  (endoplasmic_Reticulum)
   Genes: LmjF14.0690 or LmjF14.0700 or LmjF14.0680 or LmjF14.0705

Genes: LmjF31.2970, LmjF24.2250, LmjF14.0510, LmjF33.3270, LmjF10.0010, LmjF36.6950, LmjF07.1090, LmjF14.1340, LmjF14.0650, LmjF14.0640, LmjF14.0660, LmjF14.0670, LmjF14.0690, LmjF14.0680, LmjF14.0705, LmjF14.0700, LmjF32.1160, LmjF05.1170, LmjF14.0710, LmjF14.0740, LmjF14.0720, LmjF14.0730

Subsystem: *Fatty Acid Synthesis